Path2Models BMID000000141084: Taurine and hypotaurine metabolism
Organism: Stackebrandtia nassauensis (strain DSM 44728 / NRRL B-16338 / NBRC 102104 / LLR-40K-21)
6 reactions and 12 genes.
The model assigns no subsystems; reactions are grouped by the KEGG pathway of their KEGG reaction, so a group may be only a fragment of its pathway. Arrows are two-way because the pipeline did not curate directions.

1. L-Alanine:NAD+ oxidoreductase (deaminating) (MNXR621_i), EC 1.4.1.1
   H2O + L-alanine zwitterion + NAD(+) <-> H(+) + NADH(2-) + NH4(+) + pyruvate  (intracellular)
   Genes: Snas_4430 or MetaCyc_GHHC_4459_MONOMER
   KEGG R00396

2. L-glutamate:NAD+ oxidoreductase (deaminating) (MNXR32818_i), EC 1.4.1.2, 1.4.1.3, 1.4.1.4
   H2O + NAD(+) + L-glutamate <-> H(+) + NADH(2-) + NH4(+) + 2-oxoglutarate  (intracellular)
   Genes: Snas_1927 or Snas_3806 or Snas_3807 or Snas_4950 or MetaCyc_GHHC_1946_MONOMER
   KEGG R00243

3. (5-L-glutamyl)-peptide:taurine 5-glutamyltransferase (MNXR59275_i), EC 2.3.2.2
   taurine + (5-L-Glutamyl)-peptide <-> a peptide + 5-Glutamyl-taurine  (intracellular)
   Genes: Snas_2288
   KEGG R01687

4. ATP:acetate phosphotransferase (MNXR390_i), EC 2.7.2.1, 2.7.2.15
   acetyl phosphate(2-) + ADP <-> acetate + ATP  (intracellular)
   Genes: Snas_3236 or MetaCyc_GHHC_3262_MONOMER
   KEGG R00315

5. acetyl-CoA:phosphate acetyltransferase (MNXR4502_i), EC 2.3.1.8
   CoA + acetyl phosphate(2-) <-> acetyl-CoA(4-) + phosphate  (intracellular)
   KEGG R00230

6. L-Cysteine:oxygen oxidoreductase (MNXR1352_i), EC 1.13.11.20
   H(+) + 3-sulfino-L-alanine <-> dioxygen + L-cysteine zwitterion  (intracellular)
   Genes: MetaCyc_GHHC_1705_MONOMER or MetaCyc_GHHC_2006_MONOMER
   KEGG R00893

Genes: Snas_4430, MetaCyc_GHHC_4459_MONOMER, Snas_1927, Snas_3806, Snas_3807, Snas_4950, MetaCyc_GHHC_1946_MONOMER, Snas_2288, Snas_3236, MetaCyc_GHHC_3262_MONOMER, MetaCyc_GHHC_1705_MONOMER, MetaCyc_GHHC_2006_MONOMER